1034345.3 (emmamglass/ProbioticsAndWomensHealth): beta-Alanine metabolism
Organism: Senegalimassilia anaerobia JC110
3 reactions and 3 genes.
The model file names no subsystems; reactions are grouped by the subsystem or pathway that their identifiers have in BiGG, VMH, KEGG or MetaCyc, so a group may be only a fragment of its pathway.
The model names genes by KEGG entries, such as euc:EC1_20090. These are probably homologs, not this organism's own genes.

1. L-Aspartate 1-Carboxy-Lyase (Beta-Alanine-Forming) (rxn00346_c), EC 4.1.1.11, 4.1.1.15
   L-Aspartate + H+ => beta-Alanine + CO2  (cytosol)
   Genes: euc:EC1_20090

2. Pantoate:Beta-Alanine Ligase (Amp-Forming) (rxn35352_c), EC 6.3.2.1
   Pantoate + ATP + beta-Alanine => PPi + AMP + 2 H+ + PAN  (cytosol)
   Genes: pcat:Pcatena_09600

3. 3-Hydroxypropionyl-CoA hydro-lyase (rxn32064_c), EC 4.2.1.116, 4.2.1.17
   3-Hydroxypropanoyl-CoA <=> Acrylyl-CoA + H2O  (cytosol)
   Genes: azi:AzCIB_2505

Genes: euc:EC1_20090, pcat:Pcatena_09600, azi:AzCIB_2505